# Cardiolipin Biosynthesis CL(10:0/10:0/15:1(9Z)/25:1(9Z)) (SMP0002747, PW003545)

Organism: Saccharomyces cerevisiae
Category: Metabolite Pathway / Metabolic

## Description
The biosynthesis of cardiolipin (CL) begins in the endoplasmic reticulum. Glycerone phosphate interacts with an NADPH resulting in the release of NADP and glycerol 3-phosphate. Glycerol 3-phosphate reacts with glycerol-3-phosphate O-acyltransferase resulting in the release of 1-acyl-sn-glycerol 3-phosphate (lysophosphatidic acid or LysoPA). The resulting compound reacts with an acyl-CoA via lysophosphatidate acyltransferase, resulting in the release of a phosphatidic acid (PA or 1,2-diacyl-sn-glycerol 3-phosphate). Phosphatidic acid is transported to the mitochondrial outer membrane. Once in, it gets transported into the mitochondrial inner membrane. The phosphatidic acid reacts with cytidine triphosphate through a phosphatidate cytidyltransferase resulting in the release of a CDP-diacylglycerol (CDP-DG). The resulting compound reacts with a glycerol 3-phosphate through a CDP-diacylglycerol-glycerol-3-phosphate 3-phosphatidyltransferase resulting in the release of cytidine monophosphate and phosphatidylglycerophosphate (PGP). PGP reacts with phosphatidylglycerophosphatase GEP4 resulting in the release of phosphatidylglycerol (PG). PG reacts with a CDP-DG through a cardiolipin synthase resulting in the release of CL and cytidine monophosphate. Cardiolipin remodelling begins with the removal of an acyl chain to form 1-monolysocardiolipin (1-MLCL) via the lipase Cld1p. This is followed by the enzyme Taz1p transferring an acyl chain from a phospholipid (e.g. phosphatidylcholine) to reform cardiolipin.

## Proteins
Glycerol-3-phosphate O-acyltransferase 2 (GPT2, P36148); Glycerol-3-phosphate O-acyltransferase 1 (SCT1, P32784); acyl-CoA:lyso-phospholipid acyltransferase (ALE1, Q08548); Probable 1-acyl-sn-glycerol-3-phosphate acyltransferase (SLC1, P33333); Lipase 4 (TGL4, P36165); Lysophosphatidic acid:oleoyl-CoA acyltransferase 1 (LOA1, Q06508); Lipase 5 (TGL5, Q12043); CDP-diacylglycerol--glycerol-3-phosphate 3-phosphatidyltransferase (PGS1, P25578); Phosphatidate cytidylyltransferase, mitochondrial (TAM41, P53230); Phosphatidylglycerophosphatase GEP4, mitochondrial (GEP4, P38812); Protein UPS1, mitochondrial (UPS1, Q05776); Mitochondrial distribution and morphology protein 34 (MDM34, P53083); Phosphatidate cytidylyltransferase (CDS1, P38221); Mitochondrial distribution and morphology protein 35 (MDM35, O60200); Maintenance of mitochondrial morphology protein 1 (MMM1, P41800); Mitochondrial distribution and morphology protein 10 (MDM10, P18409); Mitochondrial distribution and morphology protein 12 (MDM12, Q92328); Cardiolipin synthase (CMP-forming) (CRD1, Q07560); lipase Cldp1 (CENPK1137D_3078, N1P9W4); transacylase Taz1p (CENPK1137D_1833, N1NWI7)

## Metabolites
(2E)-Hexadecenoyl-CoA; 1-MLCL(0:0/16:0/16:0/16:0); 1-palmitoylglycerol 3-phosphate; 2-MLCL(16:0/16:0/16:0/0:0); CDP-DG(10:0/10:0); CDP-DG(15:1(9Z)/25:1(9Z)); CL(10:0/10:0/15:1(9Z)/25:1(9Z)); Coenzyme A; Cytidine monophosphate; Cytidine triphosphate; Glycerol 3-phosphate; Glycerone phosphate; Hydrogen Ion; NADP; NADPH; PA(10:0/10:0); PG(10:0/10:0); PGP(10:0/10:0); Palmityl-CoA; Phosphate; Pyrophosphate; Water

## Reactions and transport
1. Hydrogen Ion + Glycerone phosphate + NADPH => NADP + Glycerol 3-phosphate
2. (2E)-Hexadecenoyl-CoA + Glycerol 3-phosphate => Coenzyme A + 1-palmitoylglycerol 3-phosphate; catalysed by Glycerol-3-phosphate O-acyltransferase (GPT2, SCT1)
3. Palmityl-CoA + 1-palmitoylglycerol 3-phosphate => Coenzyme A + PA(10:0/10:0); catalysed by oleoyl-CoA: lysophosphatidate acyltransferase (LOA1, ALE1, TGL4, SLC1, TGL5)
4. Transport: PA(10:0/10:0) [Mitochondrial Outer Membrane] => PA(10:0/10:0) [Inner Membrane]; transporter: Ups1/Mdm35p heterodimer (UPS1, MDM35)
5. Transport: PA(10:0/10:0) [Endoplasmic Reticulum] => PA(10:0/10:0) [Mitochondrial Outer Membrane]; transporter: ERMES COMPLEX (MMM1, MDM12, MDM10, MDM34)
6. Cytidine triphosphate + Hydrogen Ion + PA(10:0/10:0) => CDP-DG(10:0/10:0) + Pyrophosphate; catalysed by Phosphatidate cytidylyltransferase (CDS1, TAM41); EC 2.7.7.41
7. CDP-DG(10:0/10:0) + Glycerol 3-phosphate => Cytidine monophosphate + PGP(10:0/10:0) + Hydrogen Ion; catalysed by CDP-diacylglycerol--glycerol-3-phosphate 3-phosphatidyltransferase (PGS1); EC 2.7.8.5
8. PGP(10:0/10:0) + Water => PG(10:0/10:0) + Phosphate; catalysed by Phosphatidylglycerophosphatase GEP4, mitochondrial (GEP4); EC 3.1.3.27
9. PG(10:0/10:0) + CDP-DG(15:1(9Z)/25:1(9Z)) => Cytidine monophosphate + Hydrogen Ion + CL(10:0/10:0/15:1(9Z)/25:1(9Z)); catalysed by Cardiolipin synthase (CMP-forming) (CRD1); EC 2.7.8.41
10. CL(10:0/10:0/15:1(9Z)/25:1(9Z)) => CL(10:0/10:0/15:1(9Z)/25:1(9Z)) (the change is not specified)
11. CL(10:0/10:0/15:1(9Z)/25:1(9Z)) => 1-MLCL(0:0/16:0/16:0/16:0); catalysed by lipase Cldp1 (CENPK1137D_3078)
12. 1-MLCL(0:0/16:0/16:0/16:0) => 2-MLCL(16:0/16:0/16:0/0:0)
13. 2-MLCL(16:0/16:0/16:0/0:0) => 2-MLCL(16:0/16:0/16:0/0:0) (the change is not specified)
14. 2-MLCL(16:0/16:0/16:0/0:0) => CL(10:0/10:0/15:1(9Z)/25:1(9Z)); catalysed by transacylase Taz1p (CENPK1137D_1833)

## References
PMID 8196651, PMID 7961476, PMID 15210723, PMID 7476212, PMID 8789261, PMID 9169874, PMID 11544256, PMID 8196765, PMID 24374639, PMID 7608137, PMID 1332308, PMID 8972579, PMID 8203164